Organism: Rattus norvegicus
Category: Metabolic

Summary
A triglyceride (TG, triacylglycerol, TAG, or triacylglyceride) is an ester derived from glycerol and three fatty acids. Triglycerides are the main constituents of body fat in humans and other animals, as well as vegetable fat. They are also present in the blood to enable the bidirectional transference of adipose fat and blood glucose from the liver, and are a major component of human skin oils (Wikipedia). De novo biosynthesis of triglycerides is also known as the phosphatidic acid pathway, and it is mainly associated with the liver and adipose tissue. All membrane-localized enzymes are coloured dark green in the image. First, dihydroxyacetone phosphate (or glycerone phosphate) from glycolysis is used by the cytosolic enzyme glycerol-3-phosphate dehydrogenase [NAD(+)] to synthesize sn-glycerol 3-phosphate. Second, the mitochondrial outer membrane enzyme glycerol-3-phosphate acyltransferase esterifies an acyl-group to the sn-1 position of sn-glycerol 3-phosphate to form 1-acyl-sn-glycerol 3-phosphate (lysophosphatidic acid or LPA). The next three steps are localized to the endoplasmic reticulum membrane. The enzyme 1-acyl-sn-glycerol-3-phosphate acyltransferase converts LPA into phosphatidic acid (1,2-diacyl-sn-glycerol 3-phosphate) by esterifying an acyl-group to the sn-2 position of the glycerol backbone. Next, magnesium-dependent phosphatidate phosphatase catalyzes the conversion of phosphatidic acid into diacylglycerol. Last, the enzyme diacylglycerol O-acyltransferase synthesizes triacylglycerol from diacylglycerol and a fatty acyl-CoA.

Reactions and transport
1. NADH + Dihydroxyacetone phosphate + Hydrogen Ion => NAD + Glycerol 3-phosphate; catalyst: Glycerol-3-phosphate dehydrogenase [NAD(+)], cytoplasmic (Gpd1l)
2. Heneicosanoyl-CoA + Glycerol 3-phosphate => Coenzyme A + LPA(21:0/0:0); catalyst: Glycerol-3-phosphate acyltransferase 2, mitochondrial (Gpat2)
3. Transport: LPA(21:0/0:0) [Mitochondrial Outer Membrane] => LPA(21:0/0:0) [Endoplasmic Reticulum Membrane]
4. LPA(21:0/0:0) + Pentadecanoyl-CoA => Coenzyme A + PA(21:0/15:0); catalyst: 1-acylglycerol-3-phosphate O-acyltransferase 1
5. Water + PA(21:0/15:0) => DG(21:0/15:0/0:0) + Phosphate; catalyst: Lipin 2
6. DG(21:0/15:0/0:0) + Heptadecanoyl-CoA => Coenzyme A + TG(21:0/15:0/17:0); catalyst: Diacylglycerol O-acyltransferase (Dgat1)

Linked pathways
Glycolysis via Dihydroxyacetone phosphate

Proteins
Glycerol-3-phosphate dehydrogenase [NAD(+)] (Gpd1l, D3ZAP9); Glycerol-3-phosphate acyltransferase 2, mitochondrial (Gpat2, D3ZI76); 1-acylglycerol-3-phosphate O-acyltransferase 1; Lipin 2; Diacylglycerol O-acyltransferase 1 (Dgat1, Q9ERM3)

Metabolites
Coenzyme A; DG(21:0/15:0/0:0); Dihydroxyacetone phosphate; Glycerol 3-phosphate; Heneicosanoyl-CoA; Heptadecanoyl-CoA; Hydrogen Ion; LPA(21:0/0:0); NAD; NADH; PA(21:0/15:0); Pentadecanoyl-CoA; Phosphate; TG(21:0/15:0/17:0); Water

Pathway: De Novo Triacylglycerol Biosynthesis TG(21:0/15:0/17:0) (SMP0104687, PW105728)